One subsystem of Lactobacillus crispatus EM-LC1 (Tjmoutinho/Lactobacillus), a genome-scale metabolic model of Lactobacillus crispatus: 9 reactions and 6 genes.
The model file names no subsystems; reactions are grouped by the subsystem or pathway that their identifiers have in BiGG, VMH, KEGG or MetaCyc, so a group may be only a fragment of its pathway.

- ATP + PAN <=> ADP + H+ + 4-phosphopantothenate in the cytosol. ATP:pantothenate 4'-phosphotransferase (EC 2.7.1.33), encoded by (1328863_._3_._peg_._1465 or 1328863_._3_._peg_._958) or (1328863_._3_._peg_._1465 or 1328863_._3_._peg_._958).
- CTP + L-Cysteine + 4-phosphopantothenate => PPi + CMP + 2 H+ + (R)-4'-Phosphopantothenoyl-L-cysteine in the cytosol. (R)-4'-Phosphopantothenate:L-cysteine ligase (EC 6.3.2.5), encoded by 1328863_._3_._peg_._1388.
- ATP + N-Pantothenoylcysteine <=> ADP + H+ + (R)-4'-Phosphopantothenoyl-L-cysteine in the cytosol. ATP:pantothenate 4'-phosphotransferase (EC 2.7.1.33), encoded by 1328863_._3_._peg_._1465 or 1328863_._3_._peg_._958.
- H+ + (R)-4'-Phosphopantothenoyl-L-cysteine => CO2 + Phosphopantetheine in the cytosol. N-[(R)-4'-Phosphopantothenoyl]-L-cysteine carboxy-lyase (EC 4.1.1.36), encoded by 1328863_._3_._peg_._1388 and 1328863_._3_._peg_._1388.
- ATP + Phosphopantetheine <=> PPi + Dephospho-CoA in the cytosol. ATP:pantetheine-4'-phosphate adenylyltransferase (EC 2.7.7.3), encoded by 1328863_._3_._peg_._1467 or 1328863_._3_._peg_._388.
- ATP + Dephospho-CoA => ADP + CoA + H+ in the cytosol. ATP:dephospho-CoA 3'-phosphotransferase (EC 2.7.1.24), encoded by 1328863_._3_._peg_._1089.
- ATP + Pantetheine <=> ADP + H+ + Phosphopantetheine in the cytosol. ATP:pantothenate 4'-phosphotransferase (EC 2.7.1.33, 2.7.1.34), encoded by 1328863_._3_._peg_._1465 or 1328863_._3_._peg_._958.
- 2 H+ + Phosphopantetheine + apo-ACP => H2O + ACP in the cytosol. [Acyl-carrier-protein] 4'-pantetheine-phosphohydrolase (EC 3.1.4.14), no gene assigned.
- ATP + L-Cysteine + 4-phosphopantothenate => PPi + AMP + 2 H+ + (R)-4'-Phosphopantothenoyl-L-cysteine in the cytosol. (R)-4'-Phosphopantothenate:L-cysteine ligase (EC 6.3.2.5, 6.3.2.51), encoded by 1328863_._3_._peg_._1388.

Genes: 1328863_._3_._peg_._1388, 1328863_._3_._peg_._1089, 1328863_._3_._peg_._1467, 1328863_._3_._peg_._388, 1328863_._3_._peg_._1465, 1328863_._3_._peg_._958

Subsystem: Pantothenate and CoA biosynthesis